Phenylalanine metabolism in Anaerotruncus sp. G3(2012)
Subsystem of Anaerotruncus_sp__G3(2012)_SEED_model (LuisSoares/MMinte), a genome-scale metabolic model of Anaerotruncus sp. G3(2012). It holds 5 reactions and 6 genes.
The model file names no subsystems; reactions are grouped by the subsystem or pathway that their identifiers have in BiGG, VMH, KEGG or MetaCyc, so a group may be only a fragment of its pathway.

reaction | equation | compartment | EC | gene rule | PMID
rxn00171_c0: acetaldehyde:NAD+ oxidoreductase (CoA-acetylating) | NAD + CoA + Acetaldehyde <=> NADH + Acetyl-CoA + H+ | cytosol_0 | 1.2.1.10 | RefSeq.1235835.3.ASTA01000031.CDS.281612.283114.fwd or (fig|1235835.3.peg.213 or fig|1235835.3.peg.1670) | -
rxn01895_c0: 2 Hydroxy 6 oxonona 2 4 diene 1 9 dioate succinylhydrolase | H2O + 2-Hydroxy-6-oxonona-2,4-diene-1,9-dioate => Succinate + H+ + Oxopent-4-enoate | cytosol_0 | 3.7.1.-, 3.7.1.14 | fig|1235835.3.peg.3345 | -
rxn04604_c0: 2-hydroxy-6-ketononotrienedioate hydrolase | H2O + 2-Hydroxy-6-ketononatrienedioate => H+ + Fumarate + Oxopent-4-enoate | cytosol_0 | 3.7.1.-, 3.7.1.14 | fig|1235835.3.peg.3345 | -
rxn01840_c0: Phenylacetaldehyde:NAD+ oxidoreductase | H2O + NAD + alpha-Tolualdehyde <=> NADH + H+ + PACT | cytosol_0 | 1.2.1.39, 1.2.1.5 | RefSeq.1235835.3.ASTA01000098.CDS.11428.12675.rev | -
rxn00493_c0: L-Phenylalanine:2-oxoglutarate aminotransferase | 2-Oxoglutarate + L-Phenylalanine <=> L-Glutamate + Phenylpyruvate | cytosol_0 | 2.6.1.1, 2.6.1.5, 2.6.1.57 | fig|1235835.3.peg.234 and unknown gene | -

Genes: RefSeq.1235835.3.ASTA01000031.CDS.281612.283114.fwd, fig|1235835.3.peg.213, fig|1235835.3.peg.1670, fig|1235835.3.peg.3345, RefSeq.1235835.3.ASTA01000098.CDS.11428.12675.rev, fig|1235835.3.peg.234